Metabolic pathways - Azospirillum sp. TSA2s (part 4 of 5)
KEGG pathway azp01100
Organism: Azospirillum sp. TSA2s (Prokaryotes > Bacteria > Alphaproteobacteria > Azospirillum)
Projected from a reference pathway through KEGG orthologs, so not all of it need apply to this organism.
Only part of this genome's gene assignments is listed here.

[Further reactions]
- Dethiobiotin <=> Biotin. Dethiobiotin + Sulfur donor + 2 S-Adenosyl-L-methionine + 2 e- + 2 H+ <=> Biotin + 2 L-Methionine + 2 5'-Deoxyadenosine (R01078, EC 2.8.1.6). Catalysed by biotin synthase: bioB (E6C67_31660).
- 5-Hydroxyisourate <=> 5-Hydroxy-2-oxo-4-ureido-2,5-dihydro-1H-imidazole-5-carboxylate. 5-Hydroxyisourate + H2O <=> 5-Hydroxy-2-oxo-4-ureido-2,5-dihydro-1H-imidazole-5-carboxylate (R06601, EC 3.5.2.17). Catalysed by 5-hydroxyisourate hydrolase: uraH (E6C67_20975).
- 5-Hydroxy-2-oxo-4-ureido-2,5-dihydro-1H-imidazole-5-carboxylate <=> (S)-Allantoin. 5-Hydroxy-2-oxo-4-ureido-2,5-dihydro-1H-imidazole-5-carboxylate <=> (S)-Allantoin + CO2 (R06604, EC 4.1.1.97). Catalysed by 2-oxo-4-hydroxy-4-carboxy-5-ureidoimidazoline decarboxylase: uraD (E6C67_20985).
- (S)-Allantoin <=> Allantoate. (S)-Allantoin + H2O <=> Allantoate (R02425, EC 3.5.2.5). Catalysed by allantoinase: puuE (E6C67_20980).
- L-Serine <=> O-Acetyl-L-serine. L-Serine + Acetyl-CoA <=> O-Acetyl-L-serine + CoA (R00586, EC 2.3.1.30). Catalysed by serine O-acetyltransferase: E6C67_19625.
- (2R)-3-Sulfolactate <=> 3-Sulfopyruvate. (2R)-3-Sulfolactate + NAD+ <=> 3-Sulfopyruvate + NADH + H+ (R07136, EC 1.1.1.37). Catalysed by malate dehydrogenase: mdh.
- D-Glucuronate <=> D-Fructuronate (R01482, EC 5.3.1.12). Catalysed by glucuronate isomerase: uxaC (E6C67_01130).
- Iminoaspartate <=> Quinolinate. Quinolinate + 2 H2O + Orthophosphate <=> Iminoaspartate + Glycerone phosphate (R04292, EC 2.5.1.72). Catalysed by quinolinate synthase: nadA (E6C67_02255).
- Propanoyl-CoA <=> Propenoyl-CoA. Electron-transferring flavoprotein + Propanoyl-CoA <=> Reduced electron-transferring flavoprotein + Propenoyl-CoA (R04432, EC 1.3.8.1). Catalysed by butyryl-CoA dehydrogenase: E6C67_21505.
- 3-Oxopropanoate <=> Acetyl-CoA. 3-Oxopropanoate + CoA + NAD+ <=> Acetyl-CoA + CO2 + NADH + H+ (R00705, EC 1.2.1.18, 1.2.1.27). Catalysed by malonate-semialdehyde dehydrogenase (acetylating) / methylmalonate-semialdehyde dehydrogenase: E6C67_17910.
- 3-Oxopropanoate <=> Acetyl-CoA. 3-Oxopropanoate + CoA + NADP+ <=> Acetyl-CoA + CO2 + NADPH + H+ (R00706, EC 1.2.1.18). Catalysed by malonate-semialdehyde dehydrogenase (acetylating) / methylmalonate-semialdehyde dehydrogenase: E6C67_17910.
- O-Phospho-L-homoserine <=> L-Threonine. O-Phospho-L-homoserine + H2O <=> L-Threonine + Orthophosphate (R01466, EC 4.2.3.1). Catalysed by threonine synthase: E6C67_31940.
- D-Galacturonate <=> D-Tagaturonate (R01983, EC 5.3.1.12). Catalysed by glucuronate isomerase: uxaC.
- Acetoacetate <=> (R)-3-Hydroxybutanoate. (R)-3-Hydroxybutanoate + NAD+ <=> Acetoacetate + NADH + H+ (R01361, EC 1.1.1.30). Catalysed by 3-hydroxybutyrate dehydrogenase: E6C67_00240.
- 3-Aminopropanal <=> beta-Alanine. 3-Aminopropanal + NAD+ + H2O <=> beta-Alanine + NADH + H+ (R00904, EC 1.2.1.3). Catalysed by aldehyde dehydrogenase (NAD+): E6C67_10095, E6C67_12115.
- UTP <=> CTP. ATP + UTP + Ammonia <=> ADP + Orthophosphate + CTP (R00571, EC 6.3.4.2). Catalysed by CTP synthase: E6C67_33780.
- UTP <=> CTP. ATP + UTP + L-Glutamine + H2O <=> ADP + Orthophosphate + CTP + L-Glutamate (R00573, EC 6.3.4.2). Catalysed by CTP synthase: E6C67_33780.
- N4-Acetylaminobutanal <=> 4-Acetamidobutanoate. N4-Acetylaminobutanal + NAD+ + H2O <=> 4-Acetamidobutanoate + NADH + H+ (R05050, EC 1.2.1.3). Catalysed by aldehyde dehydrogenase (NAD+): E6C67_10095, E6C67_12115.
- gamma-L-Glutamylputrescine <=> gamma-Glutamyl-gamma-aminobutyraldehyde. gamma-L-Glutamylputrescine + H2O + Oxygen <=> gamma-Glutamyl-gamma-aminobutyraldehyde + Ammonia + Hydrogen peroxide (R07415, EC 1.4.3.-). Catalysed by gamma-glutamylputrescine oxidase: E6C67_16000.
- Sulfate <=> Adenylyl sulfate. ATP + Sulfate <=> Diphosphate + Adenylyl sulfate (R00529, EC 2.7.7.4). Catalysed by bifunctional enzyme CysN/CysC: cysN (E6C67_04155), cysC (E6C67_31830).
- Adenylyl sulfate <=> 3'-Phosphoadenylyl sulfate. ATP + Adenylyl sulfate <=> ADP + 3'-Phosphoadenylyl sulfate (R00509, EC 2.7.1.25). Catalysed by bifunctional enzyme CysN/CysC: cysN, cysC.
- (R)-2-Methylmalate <=> 2-Methylmaleate. (R)-2-Methylmalate <=> 2-Methylmaleate + H2O (R03896, EC 4.2.1.35). Catalysed by 3-isopropylmalate/(R)-2-methylmalate dehydratase large subunit: E6C67_06550.
- 2-Methylmaleate <=> D-erythro-3-Methylmalate. 2-Methylmaleate + H2O <=> D-erythro-3-Methylmalate (R03898, EC 4.2.1.35). Catalysed by 3-isopropylmalate/(R)-2-methylmalate dehydratase large subunit: E6C67_06550.
- D-erythro-3-Methylmalate <=> 2-Oxobutanoate. 2-Oxobutanoate + CO2 + NADH + H+ <=> D-erythro-3-Methylmalate + NAD+ (R00994, EC 1.1.1.85). Catalysed by 3-isopropylmalate dehydrogenase: leuB.
- [Protein]-S8-aminomethyldihydrolipoyllysine + Tetrahydrofolate <=> Dihydrolipoylprotein + 5,10-Methylenetetrahydrofolate + Ammonia (R04125, EC 2.1.2.10). Catalysed by glycine cleavage system T protein (aminomethyltransferase): gcvT.
- 2-Oxo-2,3-dihydrofuran-5-acetate <=> 3-Oxoadipate. 2-Oxo-2,3-dihydrofuran-5-acetate + H2O <=> 3-Oxoadipate (R02991, EC 3.1.1.24). Catalysed by 3-oxoadipate enol-lactonase: pcaD (E6C67_00035).
- 2,5-Dioxopentanoate <=> 2-Oxoglutarate. 2,5-Dioxopentanoate + NADP+ + H2O <=> 2-Oxoglutarate + NADPH + H+ (R00264, EC 1.2.1.3). Catalysed by aldehyde dehydrogenase (NAD+): E6C67_10095, E6C67_12115.
- 4-Amino-5-hydroxymethyl-2-methylpyrimidine <=> 4-Amino-2-methyl-5-(phosphooxymethyl)pyrimidine. ATP + 4-Amino-5-hydroxymethyl-2-methylpyrimidine <=> ADP + 4-Amino-2-methyl-5-(phosphooxymethyl)pyrimidine (R03471, EC 2.7.1.49). Catalysed by hydroxymethylpyrimidine/phosphomethylpyrimidine kinase: thiD.
- Sedoheptulose 7-phosphate <=> D-glycero-alpha-D-manno-Heptose 7-phosphate (R09769, EC 5.3.1.28). Catalysed by D-sedoheptulose 7-phosphate isomerase: E6C67_03545.
- 3-(Methylthio)propanoate <=> 3-(Methylthio)propanoyl-CoA. ATP + 3-(Methylthio)propanoate + CoA <=> AMP + Diphosphate + 3-(Methylthio)propanoyl-CoA (R10820, EC 6.2.1.44). Catalysed by 3-(methylthio)propionyl---CoA ligase: E6C67_29020.
- Phenylpyruvate <=> L-Phenylalanine. L-Phenylalanine + 2-Oxoglutarate <=> Phenylpyruvate + L-Glutamate (R00694, EC 2.6.1.1, 2.6.1.57). Catalysed by aspartate aminotransferase: E6C67_26880; aromatic-amino-acid transaminase: E6C67_17330.
- 4-Aminobutanoate <=> Succinate semialdehyde. 4-Aminobutanoate + 2-Oxoglutarate <=> Succinate semialdehyde + L-Glutamate (R01648, EC 2.6.1.19). Catalysed by 4-aminobutyrate aminotransferase / (S)-3-amino-2-methylpropionate transaminase / 5-aminovalerate transaminase: gabT.
- Prephenate <=> L-Arogenate. Oxaloacetate + L-Arogenate <=> L-Aspartate + Prephenate (R01731, EC 2.6.1.57). Catalysed by aromatic-amino-acid transaminase: E6C67_17330.
- UDP-glucuronate <=> UDP-D-xylose. UDP-glucuronate <=> UDP-D-xylose + CO2 (R01384, EC 4.1.1.35). Catalysed by UDP-glucuronate decarboxylase: E6C67_03330.
- Starch <=> D-Glucose 1-phosphate. Starch + Orthophosphate <=> Amylose + D-Glucose 1-phosphate (R02111, EC 2.4.1.1). Catalysed by 4-alpha-glucanotransferase: malQ (E6C67_21880).
- Hexadecanoic acid <=> Palmitoyl-CoA. ATP + Hexadecanoic acid + CoA <=> AMP + Palmitoyl-CoA + Diphosphate (R01280, EC 6.2.1.3). Catalysed by long-chain-fatty-acid---CoA ligase: E6C67_18680.
- Ubiquinone + NADH + H+ => Ubiquinol + NAD+. Ubiquinone + NADH + H+ + 4 H+ <=> Ubiquinol + NAD+ + 4 H+ (R11945, EC 7.1.1.2). Catalysed by NADH-quinone oxidoreductase subunit F: nuoF (E6C67_23920); NADH-quinone oxidoreductase subunit H: nuoH (E6C67_23910); NADH-quinone oxidoreductase subunit I: nuoI (E6C67_23905); NADH-quinone oxidoreductase subunit K: nuoK (E6C67_23895); NADH-quinone oxidoreductase subunit L: nuoL (E6C67_23890); NADH-quinone oxidoreductase subunit N: nuoN (E6C67_23880); NADH dehydrogenase (ubiquinone) flavoprotein 2: nuoE (E6C67_23925).
- Thiosulfate <=> Sulfate. Thiosulfate + 5 H2O + 8 Ferricytochrome c <=> 2 Sulfate + 8 Ferrocytochrome c + 10 H+ (R10151). Catalysed by L-cysteine S-thiosulfotransferase: soxA (E6C67_06440); L-cysteine S-thiosulfotransferase: soxX (E6C67_06445); sulfane dehydrogenase subunit SoxC: soxC (E6C67_06420); sulfur-oxidizing protein SoxZ: soxZ (E6C67_06435).
- 2-Oxoadipate <=> Glutaryl-CoA. 2-Oxoadipate + CoA + NAD+ <=> Glutaryl-CoA + CO2 + NADH + H+ (R01933, EC 1.2.1.-). Catalysed by 2-oxoglutarate dehydrogenase E2 component (dihydrolipoamide succinyltransferase): odhB.
- Malonyl-[acyl-carrier protein] + Hexadecanoyl-[acp] <=> 3-Oxostearoyl-[acp]. Hexadecanoyl-[acp] + Malonyl-[acyl-carrier protein] <=> 3-Oxostearoyl-[acp] + Acyl-carrier protein + CO2 (R07762, EC 2.3.1.179, 2.3.1.41). Catalysed by 3-oxoacyl-[acyl-carrier-protein] synthase I: E6C67_05700; 3-oxoacyl-[acyl-carrier-protein] synthase II: fabF.
- 3-Oxostearoyl-[acp] <=> (3R)-3-Hydroxyoctadecanoyl-[acyl-carrier protein]. 3-Oxostearoyl-[acp] + NADPH + H+ <=> (3R)-3-Hydroxyoctadecanoyl-[acyl-carrier protein] + NADP+ (R07763, EC 1.1.1.100). Catalysed by 3-oxoacyl-[acyl-carrier protein] reductase: E6C67_00610.
- (3R)-3-Hydroxyoctadecanoyl-[acyl-carrier protein] <=> (2E)-Octadecenoyl-[acp]. (3R)-3-Hydroxyoctadecanoyl-[acyl-carrier protein] <=> (2E)-Octadecenoyl-[acp] + H2O (R07764, EC 2.3.1.-, 4.2.1.-). Catalysed by 3-hydroxyacyl-[acyl-carrier-protein] dehydratase: fabZ.
- (2E)-Octadecenoyl-[acp] <=> Octadecanoyl-[acyl-carrier protein]. (2E)-Octadecenoyl-[acp] + NADH + H+ <=> Octadecanoyl-[acyl-carrier protein] + NAD+ (R07765, EC 1.3.1.9). Catalysed by enoyl-[acyl-carrier protein] reductase I: fabI.
- Retinol <=> Retinal. Retinol + NAD+ <=> Retinal + NADH + H+ (R02124, EC 1.1.1.1). Catalysed by S-(hydroxymethyl)glutathione dehydrogenase / alcohol dehydrogenase: E6C67_16810.
- Pantetheine 4'-phosphate <=> Dephospho-CoA. Dephospho-CoA + H2O <=> Pantetheine 4'-phosphate + AMP (R03036, EC 3.6.1.9). Catalysed by nucleoside triphosphate diphosphatase: mazG (E6C67_16920).
- Butanoyl-CoA <=> Acetoacetyl-CoA. Butanoyl-CoA + Acetoacetate <=> Butanoic acid + Acetoacetyl-CoA (R01365, EC 2.8.3.9). Catalysed by acetate CoA/acetoacetate CoA-transferase beta subunit: E6C67_00245.
- Acetoacetyl-CoA <=> Acetoacetate. Acetoacetyl-CoA + Acetate <=> Acetoacetate + Acetyl-CoA (R01359, EC 2.8.3.8). Catalysed by acetate CoA/acetoacetate CoA-transferase beta subunit: E6C67_00245.
- Poly-beta-hydroxybutyrate <=> (R)-3-((R)-3-Hydroxybutanoyloxy)butanoate. Poly-beta-hydroxybutyrate + H2O <=> Poly[(R)-3-hydroxybutanoate]x + (R)-3-((R)-3-Hydroxybutanoyloxy)butanoate (R05118, EC 3.1.1.75). Catalysed by poly(3-hydroxybutyrate) depolymerase: phaZ (E6C67_02395).
- 3-Oxopropanoate <=> beta-Alanine. beta-Alanine + 2-Oxoglutarate <=> 3-Oxopropanoate + L-Glutamate (R00908, EC 2.6.1.19). Catalysed by 4-aminobutyrate aminotransferase / (S)-3-amino-2-methylpropionate transaminase / 5-aminovalerate transaminase: gabT.
- Propanoyl-CoA <=> Propanoyl phosphate. Propanoyl-CoA + Orthophosphate <=> Propanoyl phosphate + CoA (R00921, EC 2.3.1.8). Catalysed by phosphate acetyltransferase: E6C67_31180.
- Propanoyl-CoA <=> 2-Methylacetoacetyl-CoA. Propanoyl-CoA + Acetyl-CoA <=> CoA + 2-Methylacetoacetyl-CoA (R00927, EC 2.3.1.16). Catalysed by acetyl-CoA acyltransferase: E6C67_18340.
- 2-Chloro-3-oxoadipate <=> 2,5-Dichloro-4-oxohex-2-enedioate. 2,5-Dichloro-4-oxohex-2-enedioate + 2 NADH + 2 H+ <=> 2-Chloro-3-oxoadipate + Hydrochloric acid + 2 NAD+ (R06848, EC 1.3.1.32). Catalysed by maleylacetate reductase: E6C67_04925.
- 2,5-Dichloro-4-oxohex-2-enedioate <=> 2,5-Dichloro-carboxymethylenebut-2-en-4-olide. 2,5-Dichloro-carboxymethylenebut-2-en-4-olide + H2O <=> 2,5-Dichloro-4-oxohex-2-enedioate (R06835, EC 3.1.1.45). Catalysed by carboxymethylenebutenolidase: E6C67_17880, E6C67_23820.
- Fumarate <=> L-Aspartate. L-Aspartate <=> Fumarate + Ammonia (R00490, EC 4.3.1.1). Catalysed by aspartate ammonia-lyase: aspA (E6C67_06035).
- L-Glutamate <=> L-Glutamine. L-Glutamine + H2O <=> L-Glutamate + Ammonia (R00256, EC 3.5.1.2, 6.3.5.5). Catalysed by carbamoyl-phosphate synthase large subunit: E6C67_03730; carbamoyl-phosphate synthase small subunit: carA; phosphoribosylformylglycinamidine synthase subunit PurQ / glutaminase: purQ.
- L-Glutamate <=> D-Glutamate (R00260, EC 5.1.1.3). Catalysed by glutamate racemase: murI (E6C67_24175).
- 2-Oxoglutarate <=> L-Glutamate. 2 L-Glutamate + NADP+ <=> L-Glutamine + 2-Oxoglutarate + NADPH + H+ (R00114, EC 1.4.1.13). Catalysed by glutamate synthase (NADPH) large chain: gltB; glutamate synthase (NADPH) small chain: E6C67_28200.
- L-Glutamate <=> (S)-1-Pyrroline-5-carboxylate. (S)-1-Pyrroline-5-carboxylate + NAD+ + 2 H2O <=> L-Glutamate + NADH + H+ (R00707, EC 1.2.1.88). Catalysed by RHH-type transcriptional regulator, proline utilization regulon repressor / proline dehydrogenase / delta 1-pyrroline-5-carboxylate dehydrogenase: putA.
- Glyoxylate <=> 2-Hydroxy-3-oxopropanoate. 2 Glyoxylate <=> 2-Hydroxy-3-oxopropanoate + CO2 (R00013, EC 4.1.1.47). Catalysed by tartronate-semialdehyde synthase: gcl (E6C67_20970).
- (4R)-4-Hydroxy-2-oxoglutarate <=> L-erythro-4-Hydroxyglutamate. L-erythro-4-Hydroxyglutamate + 2-Oxoglutarate <=> (4R)-4-Hydroxy-2-oxoglutarate + L-Glutamate (R05052, EC 2.6.1.1). Catalysed by aspartate aminotransferase: E6C67_26880.
- L-erythro-4-Hydroxyglutamate <=> L-1-Pyrroline-3-hydroxy-5-carboxylate. L-1-Pyrroline-3-hydroxy-5-carboxylate + NAD+ + 2 H2O <=> L-erythro-4-Hydroxyglutamate + NADH + H+ (R04444, EC 1.2.1.88). Catalysed by RHH-type transcriptional regulator, proline utilization regulon repressor / proline dehydrogenase / delta 1-pyrroline-5-carboxylate dehydrogenase: putA.
- L-erythro-4-Hydroxyglutamate <=> L-1-Pyrroline-3-hydroxy-5-carboxylate. L-1-Pyrroline-3-hydroxy-5-carboxylate + NADP+ + 2 H2O <=> L-erythro-4-Hydroxyglutamate + NADPH + H+ (R04445, EC 1.2.1.88). Catalysed by RHH-type transcriptional regulator, proline utilization regulon repressor / proline dehydrogenase / delta 1-pyrroline-5-carboxylate dehydrogenase: putA.
- L-erythro-4-Hydroxyglutamate <=> L-4-Hydroxyglutamate semialdehyde. L-erythro-4-Hydroxyglutamate + NADH + H+ <=> L-4-Hydroxyglutamate semialdehyde + NAD+ + H2O (R05051, EC 1.2.1.88). Catalysed by RHH-type transcriptional regulator, proline utilization regulon repressor / proline dehydrogenase / delta 1-pyrroline-5-carboxylate dehydrogenase: putA.
- Glyoxylate <=> Glycolate. Glycolate + Acceptor <=> Glyoxylate + Reduced acceptor (R00476, EC 1.1.99.14). Catalysed by glycolate dehydrogenase FAD-binding subunit: glcE; glycolate dehydrogenase iron-sulfur subunit: glcF.
- L-Serine + Glyoxylate <=> Glycine + Hydroxypyruvate. L-Serine + Pyruvate <=> Hydroxypyruvate + L-Alanine (R00585, EC 2.6.1.51). Catalysed by alanine-glyoxylate transaminase / serine-glyoxylate transaminase / serine-pyruvate transaminase: E6C67_10255.
- Pyridoxine <=> Pyridoxine phosphate. ATP + Pyridoxine <=> ADP + Pyridoxine phosphate (R01909, EC 2.7.1.35). Catalysed by pyridoxine kinase: pdxY (E6C67_31645).
- Hydroxypyruvate <=> 2-Hydroxy-3-oxopropanoate (R01394, EC 5.3.1.22). Catalysed by hydroxypyruvate isomerase: hyi (E6C67_01020).
- Glycine <=> L-Threonine. L-Threonine <=> Glycine + Acetaldehyde (R00751, EC 4.1.2.48). Catalysed by threonine aldolase: E6C67_00575.
- Acetate <=> Acetyl adenylate. ATP + Acetate <=> Diphosphate + Acetyl adenylate (R00316, EC 6.2.1.1). Catalysed by acetyl-CoA synthetase: E6C67_20005, acs.
- Acetyl adenylate <=> Acetyl-CoA. Acetyl adenylate + CoA <=> AMP + Acetyl-CoA (R00236, EC 6.2.1.1). Catalysed by acetyl-CoA synthetase: E6C67_20005, acs.
- Acetaldehyde <=> Acetate. Acetaldehyde + NAD+ + H2O <=> Acetate + NADH + H+ (R00710, EC 1.2.1.3). Catalysed by aldehyde dehydrogenase (NAD+): E6C67_10095, E6C67_12115.
- Acetaldehyde <=> Acetate. Acetaldehyde + NADP+ + H2O <=> Acetate + NADPH + H+ (R00711, EC 1.2.1.-). Catalysed by aldehyde dehydrogenase: E6C67_02215.
- alpha-D-Ribose 1,2-cyclic phosphate 5-phosphate <=> D-Ribose 1,5-bisphosphate. alpha-D-Ribose 1,2-cyclic phosphate 5-phosphate + H2O <=> D-Ribose 1,5-bisphosphate (R10205, EC 3.1.4.55). Catalysed by phosphoribosyl 1,2-cyclic phosphate phosphodiesterase: E6C67_22585.
- (S)-Lactate <=> Lactoyl-CoA. Lactoyl-CoA + Propanoate <=> (S)-Lactate + Propanoyl-CoA (R01449, EC 2.8.3.1). Catalysed by propionate CoA-transferase: E6C67_11545, E6C67_11950.
- Pyruvate <=> Acetyl-CoA. Acetyl-CoA + Formate <=> CoA + Pyruvate (R00212, EC 2.3.1.54). Catalysed by formate C-acetyltransferase: pflB (E6C67_15560).
- Pyruvate <=> (S)-Lactate. (S)-Lactate + NAD+ <=> Pyruvate + NADH + H+ (R00703, EC 1.1.1.27). Catalysed by L-lactate dehydrogenase: E6C67_28545.
- Pyruvate <=> L-Cysteine. L-Cysteine + H2O <=> Hydrogen sulfide + Pyruvate + Ammonia (R00782, EC 4.4.1.13). Catalysed by cysteine-S-conjugate beta-lyase: metC.
- L-Cystine <=> Thiocysteine. L-Cystine + H2O <=> Pyruvate + Ammonia + Thiocysteine (R02408, EC 4.4.1.13). Catalysed by cysteine-S-conjugate beta-lyase: metC.
- L-Cysteate <=> 3-Sulfopyruvate. L-Cysteate + 2-Oxoglutarate <=> 3-Sulfopyruvate + L-Glutamate (R02433, EC 2.6.1.1). Catalysed by aspartate aminotransferase: E6C67_26880.
- Pyruvate <=> Mercaptopyruvate. Mercaptopyruvate + Thioredoxin <=> Hydrogen sulfide + Pyruvate + Thioredoxin disulfide (R03105, EC 2.8.1.2). Catalysed by thiosulfate/3-mercaptopyruvate sulfurtransferase: E6C67_33390.
- 3-Sulfinylpyruvate <=> 3-Sulfino-L-alanine. 3-Sulfino-L-alanine + 2-Oxoglutarate <=> 3-Sulfinylpyruvate + L-Glutamate (R02619, EC 2.6.1.1). Catalysed by aspartate aminotransferase: E6C67_26880.
- Mercaptopyruvate <=> L-Cysteine. L-Cysteine + 2-Oxoglutarate <=> Mercaptopyruvate + Glutamate (R00896, EC 2.6.1.1). Catalysed by aspartate aminotransferase: E6C67_26880.
- Phosphoenolpyruvate <=> Pyruvate. Nucleoside triphosphate + Pyruvate <=> NDP + Phosphoenolpyruvate (R02320, EC 2.7.1.40). Catalysed by pyruvate kinase: pyk.
- 2-Oxoglutarate <=> Succinyl-CoA. 2-Oxoglutarate + CoA + NAD+ <=> Succinyl-CoA + CO2 + NADH + H+ (R08549, EC 1.2.1.105). Catalysed by 2-oxoglutarate dehydrogenase E2 component (dihydrolipoamide succinyltransferase): odhB.
- D-Glutamate <=> D-Glutamine. D-Glutamine + H2O <=> D-Glutamate + Ammonia (R01579, EC 3.5.1.2). Catalysed by phosphoribosylformylglycinamidine synthase subunit PurQ / glutaminase: purQ.
- 2-Methylpropanoyl-CoA <=> 2-Methylprop-2-enoyl-CoA. 2-Methylpropanoyl-CoA + Acceptor <=> 2-Methylprop-2-enoyl-CoA + Reduced acceptor (R02661, EC 1.3.8.1, 1.3.8.7). Catalysed by butyryl-CoA dehydrogenase: E6C67_21505; acyl-CoA dehydrogenase: E6C67_05315.
- (S)-3-Hydroxyisobutyrate <=> (S)-Methylmalonate semialdehyde. (S)-3-Hydroxyisobutyrate + NAD+ <=> (S)-Methylmalonate semialdehyde + NADH + H+ (R05066, EC 1.1.1.31). Catalysed by 3-hydroxyisobutyrate dehydrogenase: mmsB (E6C67_00485).
- (S)-Methylmalonate semialdehyde <=> Propanoyl-CoA. (S)-Methylmalonate semialdehyde + CoA + NAD+ <=> Propanoyl-CoA + CO2 + NADH + H+ (R00935, EC 1.2.1.27). Catalysed by malonate-semialdehyde dehydrogenase (acetylating) / methylmalonate-semialdehyde dehydrogenase: E6C67_17910.
- (S)-Methylmalonate semialdehyde <=> Methylmalonate. (S)-Methylmalonate semialdehyde + NAD+ + H2O <=> Methylmalonate + NADH + H+ (R03869, EC 1.2.1.3). Catalysed by aldehyde dehydrogenase (NAD+): E6C67_10095, E6C67_12115.
- (S)-Methylmalonate semialdehyde <=> L-3-Aminoisobutanoate. L-3-Aminoisobutanoate + 2-Oxoglutarate <=> (S)-Methylmalonate semialdehyde + L-Glutamate (R04188, EC 2.6.1.22). Catalysed by 4-aminobutyrate aminotransferase / (S)-3-amino-2-methylpropionate transaminase / 5-aminovalerate transaminase: gabT.
- 2-Phenylacetamide <=> Phenylacetic acid. 2-Phenylacetamide + H2O <=> Phenylacetic acid + Ammonia (R02540, EC 3.5.1.4). Catalysed by amidase: E6C67_18010.
- 2,5-Dihydroxybenzoate <=> Maleylpyruvate. 2,5-Dihydroxybenzoate + Oxygen <=> Maleylpyruvate (R02656, EC 1.13.11.4). Catalysed by gentisate 1,2-dioxygenase: E6C67_12775.
- Maleylpyruvate <=> 3-Fumarylpyruvate (R03868, EC 5.2.1.4). Catalysed by maleylpyruvate isomerase: maiA (E6C67_12760).
- L-Phenylalanine <=> 2-Phenylacetamide. L-Phenylalanine + Oxygen <=> 2-Phenylacetamide + CO2 (R00698, EC 1.11.1.21). Catalysed by catalase-peroxidase: katG (E6C67_10235).
- 4-Coumaryl alcohol <=> p-Hydroxyphenyl lignin (R04007, EC 1.11.1.21). Catalysed by catalase-peroxidase: katG.
- Coniferyl alcohol <=> Guaiacyl lignin (R02596, EC 1.11.1.21). Catalysed by catalase-peroxidase: katG.
- Sinapyl alcohol <=> Syringyl lignin (R03919, EC 1.11.1.21). Catalysed by catalase-peroxidase: katG.
- Itaconate <=> Itaconyl-CoA. ATP + Itaconate + CoA <=> ADP + Orthophosphate + Itaconyl-CoA (R02404, EC 6.2.1.5). Catalysed by succinyl-CoA synthetase alpha subunit: sucD; succinyl-CoA synthetase beta subunit: sucC.
- GTP <=> GMP. GTP + H2O <=> GMP + Diphosphate (R00426, EC 3.6.1.9). Catalysed by nucleoside triphosphate diphosphatase: mazG.
- GDP <=> GTP. GTP + Pyruvate <=> GDP + Phosphoenolpyruvate (R00430, EC 2.7.1.40). Catalysed by pyruvate kinase: pyk.
- Xanthosine 5'-phosphate <=> Xanthosine. Xanthosine 5'-phosphate + H2O <=> Xanthosine + Orthophosphate (R02719, EC 3.1.3.5). Catalysed by 5'/3'-nucleotidase: surE.
- dGTP <=> dGMP. dGTP + H2O <=> dGMP + Diphosphate (R01855, EC 3.6.1.-). Catalysed by XTP/dITP diphosphohydrolase: rdgB (E6C67_27780).
- dGTP <=> Deoxyguanosine. dGTP + H2O <=> Deoxyguanosine + Triphosphate (R01856, EC 3.1.5.1). Catalysed by dGTPase: E6C67_20355.
- Deoxyguanosine <=> dGMP. dGMP + H2O <=> Deoxyguanosine + Orthophosphate (R01968, EC 3.1.3.5, 3.1.3.89). Catalysed by 5'/3'-nucleotidase: surE; 5'-nucleotidase: E6C67_19225.
- Tetrahydrofolate <=> 10-Formyltetrahydrofolate. 10-Formyltetrahydrofolate + H2O <=> Formate + Tetrahydrofolate (R00944, EC 3.5.1.10). Catalysed by formyltetrahydrofolate deformylase: purU (E6C67_20890).
- Thiosulfate <=> Sulfite. Thiosulfate + Cyanide ion <=> Sulfite + Thiocyanate (R01931, EC 2.8.1.1). Catalysed by thiosulfate/3-mercaptopyruvate sulfurtransferase: E6C67_33390.
- Adenosine <=> Adenine. Adenosine + Orthophosphate <=> Adenine + alpha-D-Ribose 1-phosphate (R01561, EC 2.4.2.1). Catalysed by purine-nucleoside/S-methyl-5'-thioadenosine phosphorylase / adenosine deaminase: pgeF.
- ATP <=> AMP. ATP + H2O <=> AMP + Diphosphate (R00087, EC 3.6.1.9). Catalysed by nucleoside triphosphate diphosphatase: mazG.
- dATP <=> dADP. dATP + Pyruvate <=> dADP + Phosphoenolpyruvate (R01138, EC 2.7.1.40). Catalysed by pyruvate kinase: pyk.
- dAMP <=> Deoxyadenosine. dAMP + H2O <=> Deoxyadenosine + Orthophosphate (R02088, EC 3.1.3.5, 3.1.3.89). Catalysed by 5'/3'-nucleotidase: surE; 5'-nucleotidase: E6C67_19225.
- Cob(I)yrinate a,c diamide <=> Adenosyl cobyrinate a,c diamide. Cob(I)yrinate a,c diamide + ATP <=> Adenosyl cobyrinate a,c diamide + Triphosphate (R05220, EC 2.5.1.17). Catalysed by cob(I)alamin adenosyltransferase: cobO.
- Hypoxanthine <=> Adenine. Adenine + H2O <=> Hypoxanthine + Ammonia (R01244, EC 3.5.4.2). Catalysed by adenine deaminase: ade (E6C67_08955).
- Dimethylallyl diphosphate <=> tRNA containing 6-isopentenyladenosine. Dimethylallyl diphosphate + tRNA adenine <=> Diphosphate + tRNA containing 6-isopentenyladenosine (R01122, EC 2.5.1.75). Catalysed by tRNA dimethylallyltransferase: miaA (E6C67_24125).
- 3-Methyl-2-oxobutanoic acid <=> [Dihydrolipoyllysine-residue (2-methylpropanoyl)transferase] S-(2-methylpropanoyl)dihydrolipoyllysine. 3-Methyl-2-oxobutanoic acid + Enzyme N6-(lipoyl)lysine <=> [Dihydrolipoyllysine-residue (2-methylpropanoyl)transferase] S-(2-methylpropanoyl)dihydrolipoyllysine + CO2 (R01701, EC 1.2.4.4). Catalysed by 2-oxoisovalerate dehydrogenase E1 component subunit beta: E6C67_13025.
- 2-Oxobutanoate <=> Propanoyl-CoA. 2-Oxobutanoate + CoA <=> Propanoyl-CoA + Formate (R06987, EC 2.3.1.54). Catalysed by formate C-acetyltransferase: pflB.
- 2-Oxobutanoate <=> 2-(alpha-Hydroxypropyl)thiamine diphosphate. 2-Oxobutanoate + Thiamin diphosphate <=> 2-(alpha-Hydroxypropyl)thiamine diphosphate + CO2 (R10996, EC 1.2.4.4). Catalysed by 2-oxoisovalerate dehydrogenase E1 component subunit beta: E6C67_13025.
- 2-(alpha-Hydroxypropyl)thiamine diphosphate <=> Enzyme N6-(S-propyldihydrolipoyl)lysine. 2-(alpha-Hydroxypropyl)thiamine diphosphate + Enzyme N6-(lipoyl)lysine <=> Enzyme N6-(S-propyldihydrolipoyl)lysine + Thiamin diphosphate (R10997, EC 1.2.4.4). Catalysed by 2-oxoisovalerate dehydrogenase E1 component subunit beta: E6C67_13025.
- (S)-3-Methyl-2-oxopentanoic acid <=> [Dihydrolipoyllysine-residue (2-methylpropanoyl)transferase] S-(2-methylbutanoyl)dihydrolipoyllysine. (S)-3-Methyl-2-oxopentanoic acid + Enzyme N6-(lipoyl)lysine <=> [Dihydrolipoyllysine-residue (2-methylpropanoyl)transferase] S-(2-methylbutanoyl)dihydrolipoyllysine + CO2 (R04225, EC 1.2.4.4). Catalysed by 2-oxoisovalerate dehydrogenase E1 component subunit beta: E6C67_13025.
- alpha-D-Glucose <=> D-Fructose (R00878, EC 5.3.1.5). Catalysed by xylose isomerase: xylA (E6C67_04560).
- D-Fructose 1-phosphate <=> D-Fructose 1,6-bisphosphate. ATP + D-Fructose 1-phosphate <=> ADP + D-Fructose 1,6-bisphosphate (R13203, EC 2.7.1.56). Catalysed by 1-phosphofructokinase: pfkB (E6C67_16765).
- beta-D-Glucose <=> beta-D-Glucose 6-phosphate. ATP + beta-D-Glucose <=> ADP + beta-D-Glucose 6-phosphate (R01600, EC 2.7.1.2). Catalysed by glucokinase: E6C67_26235.
- alpha-D-Glucose 6-phosphate <=> alpha-D-Glucose. Protein N(pi)-phospho-L-histidine + D-Glucose <=> Protein histidine + alpha-D-Glucose 6-phosphate (R02738, EC 2.7.1.199). Catalysed by glucose PTS system EIICB or EIICBA component: ptsG (E6C67_05945).
- CTP <=> CMP. CTP + H2O <=> CMP + Diphosphate (R00515, EC 3.6.1.9). Catalysed by nucleoside triphosphate diphosphatase: mazG.
- CMP <=> Cytidine. CMP + H2O <=> Cytidine + Orthophosphate (R00511, EC 3.1.3.5). Catalysed by 5'/3'-nucleotidase: surE.
- Cytidine <=> Uridine. Cytidine + H2O <=> Uridine + Ammonia (R01878, EC 3.5.4.5). Catalysed by cytidine deaminase: cdd (E6C67_20575).
- CDP <=> CMP. ATP + CMP <=> ADP + CDP (R00512, EC 2.7.4.25). Catalysed by CMP/dCMP kinase: E6C67_26195.
- Chitobiose <=> N-Acetyl-D-glucosamine. Chitobiose + H2O <=> 2 N-Acetyl-D-glucosamine (R00022, EC 3.2.1.52). Catalysed by beta-N-acetylhexosaminidase: nagZ (E6C67_20340).
- UMP <=> UTP. UTP + H2O <=> UMP + Diphosphate (R00662, EC 3.6.1.9). Catalysed by nucleoside triphosphate diphosphatase: mazG.
- UMP <=> Uridine. UMP + H2O <=> Uridine + Orthophosphate (R00963, EC 3.1.3.5). Catalysed by 5'/3'-nucleotidase: surE.
- Menaquinone <=> Menaquinol. Menaquinone + H+ + NADH <=> Menaquinol + NAD+ (R02964, EC 1.6.5.2). Catalysed by NAD(P)H dehydrogenase (quinone): wrbA (E6C67_10745), wrbA (E6C67_12190), wrbA (E6C67_14660).
- 4-Hydroxybenzoate <=> 3,4-Dihydroxybenzoate. 4-Hydroxybenzoate + Oxygen + NADPH + H+ <=> 3,4-Dihydroxybenzoate + NADP+ + H2O (R01298, EC 1.14.13.2). Catalysed by p-hydroxybenzoate 3-monooxygenase: pobA (E6C67_02070).
- 2-Polyprenyl-6-methoxyphenol <=> 2-Polyprenyl-6-methoxy-1,4-benzoquinone. 2-Polyprenyl-6-methoxyphenol + Oxygen <=> 2-Polyprenyl-6-methoxy-1,4-benzoquinone + H2O (R08773, EC 1.14.13.-). Catalysed by 2-octaprenyl-6-methoxyphenol hydroxylase: E6C67_01350.
- Links Ubiquinol and Ubiquinone. 2 Ubiquinol + Oxygen + 4 H+ <=> 2 Ubiquinone + 2 H2O + 4 H+ (R11325, EC 7.1.1.7). Catalysed by cytochrome bd ubiquinol oxidase subunit II: cydB (E6C67_14550).
- Links Ubiquinol and Ubiquinone. 2 Ubiquinol + Oxygen + 8 H+ <=> 2 Ubiquinone + 2 H2O + 8 H+ (R11335, EC 7.1.1.3). Catalysed by cytochrome o ubiquinol oxidase subunit II: cyoA (E6C67_08010); cytochrome o ubiquinol oxidase subunit I: cyoB (E6C67_08005).
- Undecaprenyl-diphospho-N-acetylmuramoyl-L-alanyl-D-glutamyl-meso-2,6-diaminopimeloyl-D-alanyl-D-alanine <=> Undecaprenyl-diphospho-N-acetylmuramoyl-(N-acetylglucosamine)-L-alanyl-D-glutamyl-meso-2,6-diaminopimeloyl-D-alanyl-D-alanine. Undecaprenyl-diphospho-N-acetylmuramoyl-L-alanyl-D-glutamyl-meso-2,6-diaminopimeloyl-D-alanyl-D-alanine + UDP-N-acetyl-alpha-D-glucosamine <=> Undecaprenyl-diphospho-N-acetylmuramoyl-(N-acetylglucosamine)-L-alanyl-D-glutamyl-meso-2,6-diaminopimeloyl-D-alanyl-D-alanine + UDP (R05032, EC 2.4.1.227). Catalysed by UDP-N-acetylglucosamine--N-acetylmuramyl-(pentapeptide) pyrophosphoryl-undecaprenol N-acetylglucosamine transferase: murG (E6C67_23595).
- UDP-glucose <=> D-Glucose 1-phosphate. UDP-glucose + H2O <=> UMP + D-Glucose 1-phosphate (R00287, EC 3.6.1.9). Catalysed by nucleoside triphosphate diphosphatase: mazG.
- alpha,alpha'-Trehalose 6-phosphate <=> alpha,alpha-Trehalose. alpha,alpha'-Trehalose 6-phosphate + H2O <=> alpha,alpha-Trehalose + Orthophosphate (R02778, EC 3.1.3.12). Catalysed by trehalose 6-phosphate phosphatase: otsB (E6C67_30290).
- UDP-glucose <=> Cellulose. UDP-glucose + Cellulose <=> UDP + Cellulose (R02889, EC 2.4.1.12). Catalysed by cellulose synthase (UDP-forming): bcsA (E6C67_14825).
- D-Glucuronolactone <=> D-Glucarate. D-Glucuronolactone + NAD+ + 2 H2O <=> D-Glucarate + NADH + H+ (R02957, EC 1.2.1.3). Catalysed by aldehyde dehydrogenase (NAD+): E6C67_10095, E6C67_12115.
